457412.0 (lanl/friendlyNets): beta-Alanine metabolism
Organism: Ruminococcus sp. 5_1_39BFAA
3 reactions and 4 genes.
The model file names no subsystems; reactions are grouped by the subsystem or pathway that their identifiers have in BiGG, VMH, KEGG or MetaCyc, so a group may be only a fragment of its pathway.

1. L-aspartate 1-carboxy-lyase (beta-alanine-forming) (rxn00346_c0), EC 4.1.1.11, 4.1.1.15
   L-Aspartate + H+ -> beta-Alanine + CO2  (cytosol)
   Genes: EES77631.1

2. 3-aminopropanal:NAD+ oxidoreductase (rxn00653_c0), EC 1.2.1.-, 1.2.1.19, 1.2.1.3
   NADH + 2 H+ + beta-Alanine <-> 3-Aminopropanal + H2O + NAD  (cytosol)
   Genes: EES77827.1 or EES78295.1

3. (R)-Pantoate:beta-alanine ligase (AMP-forming) (rxn01791_c0), EC 6.3.2.1
   ATP + beta-Alanine + Pantoate -> PPi + AMP + 2 H+ + PAN  (cytosol)
   Genes: EES77630.1